# Cardiolipin Biosynthesis CL(i-15:0/19:0/a-25:0/a-25:0) (SMP0245815)

Organism: Homo sapiens
Category: Metabolite Pathway / Metabolic

## Summary
Cardiolipin (CL) is an important component of the inner mitochondrial membrane where it constitutes about 20% of the total lipid composition. It is essential for the optimal function of numerous enzymes that are involved in mitochondrial energy metabolism (Wikipedia). Cardiolipin biosynthesis occurs mainly in the mitochondria, but there also exists an alternative synthesis route for CDP-diacylglycerol that takes place in the endoplasmic reticulum. This second route may supplement this pathway. All membrane-localized enzymes are coloured dark green in the image. First, dihydroxyacetone phosphate (or glycerone phosphate) from glycolysis is used by the cytosolic enzyme glycerol-3-phosphate dehydrogenase [NAD(+)] to synthesize sn-glycerol 3-phosphate. Second, the mitochondrial outer membrane enzyme glycerol-3-phosphate acyltransferase esterifies an acyl-group to the sn-1 position of sn-glycerol 3-phosphate to form 1-acyl-sn-glycerol 3-phosphate (lysophosphatidic acid or LPA). Third, the enzyme 1-acyl-sn-glycerol-3-phosphate acyltransferase converts LPA into phosphatidic acid (PA or 1,2-diacyl-sn-glycerol 3-phosphate) by esterifying an acyl-group to the sn-2 position of the glycerol backbone. PA is then transferred to the inner mitochondrial membrane to continue cardiolipin synthesis. Fourth, magnesium-dependent phosphatidate cytidylyltransferase catalyzes the conversion of PA into CDP-diacylglycerol. Fifth, CDP-diacylglycerol--glycerol-3-phosphate 3-phosphatidyltransferase synthesizes phosphatidylglycerophosphate (PGP). Sixth, phosphatidylglycerophosphatase and protein-tyrosine phosphatase dephosphorylates PGP to form phosphatidylglycerol (PG). Last, cardiolipin synthase catalyzes the synthesis of cardiolipin by transferring a phosphatidyl group from a second CDP-diacylglycerol to PG. It requires a divalent metal cation cofactor.

## Reactions among these elements
1. Dihydroxyacetone phosphate + NADH => Glycerol 3-phosphate + NAD; enzyme: Glycerol-3-phosphate dehydrogenase [NAD(+)], cytoplasmic (GPD1)
2. Isopentadecanoyl-CoA + Glycerol 3-phosphate => Coenzyme A + LysoPA(i-15:0/0:0); enzyme: Glycerol-3-phosphate acyltransferase

## Proteins
Glycerol-3-phosphate dehydrogenase [NAD(+)], cytoplasmic (GPD1, P21695); 1-Acyl-sn-glycerol-3-phosphate acyltransferase epsilon (AGPAT5, Q9NUQ2); Phosphatidate cytidylyltransferase 2 (CDS2, O95674); CDP-diacylglycerol--glycerol-3-phosphate 3-phosphatidyltransferase, mitochondrial (PGS1, Q32NB8); Phosphatidylglycerophosphatase and protein-tyrosine phosphatase 1 (PTPMT1, Q8WUK0); Cardiolipin synthase (CRLS1, Q9UJA2); Glycerol-3-phosphate acyltransferase

## Genes in the diagram
GPAM

## Metabolites
CDP-DG(a-25:0/a-25:0); Coenzyme A; Cytidine monophosphate; Cytidine triphosphate; Dihydroxyacetone phosphate; Glycerol 3-phosphate; Hydrogen Ion; Isopentadecanoyl-CoA; LysoPA(i-15:0/0:0); NAD; NADH; Nonadecanoyl-CoA; PG(16:0/16:0); Phosphate; Pyrophosphate; Water

## References
PMID 16678169, PMID 21173190, PMID 22409430, PMID 18238778, PMID 16460752, PMID 24549054, PMID 7772607, PMID 14702039, PMID 17974005